KBase model GCF_000024565.1: Glycolysis / Gluconeogenesis
Organism: Streptobacillus moniliformis DSM 12112
17 reactions and 15 genes.
The model file names no subsystems; reactions are grouped by the subsystem or pathway that their identifiers have in BiGG, VMH, KEGG or MetaCyc, so a group may be only a fragment of its pathway.

- H2O + Salicin-6P => beta-D-Glucose 6-phosphate + Saligenin in the cytosol. Salicin 6-phosphate glucohydrolase (EC 3.2.1.86), encoded by SMON_RS06910.
- beta-D-Glucose 6-phosphate <=> D-fructose-6-phosphate in the cytosol. beta-D-Glucose 6-phosphate ketol-isomerase (EC 5.3.1.9), encoded by SMON_RS06590.
- D-glucose-6-phosphate <=> beta-D-Glucose 6-phosphate in the cytosol. alpha-D-Glucose 6-phosphate ketol-isomerase (EC 5.1.3.15, 5.3.1.9), encoded by SMON_RS06590.
- NAD + Phosphate + Glyceraldehyde3-phosphate <=> NADH + H+ + 1,3-Bisphospho-D-glycerate in the cytosol. D-Glyceraldehyde-3-phosphate:NAD+ oxidoreductase(phosphorylating) (EC 1.2.1.12, 1.2.1.59), encoded by gap [SMON_RS00085].
- ATP + 3-Phosphoglycerate <=> ADP + 1,3-Bisphospho-D-glycerate in the cytosol. ATP:3-phospho-D-glycerate 1-phosphotransferase (EC 2.7.2.3), encoded by SMON_RS00675.
- NAD + L-Lactate <=> NADH + Pyruvate + H+ in the cytosol. (S)-Lactate:NAD+ oxidoreductase (EC 1.1.1.27), encoded by SMON_RS04980.
- ATP + Pyruvate <=> ADP + Phosphoenolpyruvate + H+ in the cytosol. ATP:pyruvate 2-O-phosphotransferase (EC 2.7.1.40), encoded by pykF [SMON_RS02095].
- 2-Phospho-D-glycerate <=> H2O + Phosphoenolpyruvate in the cytosol. 2-phospho-D-glycerate hydro-lyase (phosphoenolpyruvate-forming) (EC 4.2.1.11), encoded by eno [SMON_RS04890].
- Glyceraldehyde3-phosphate <=> Glycerone-phosphate in the cytosol. D-glyceraldehyde-3-phosphate aldose-ketose-isomerase (EC 5.3.1.1), encoded by tpiA [SMON_RS04050].
- ADPglucose + glycogen(n-1) <=> ADP + Glycogen in the cytosol. glycogen synthase (ADPGlc) (EC 2.4.1.21), encoded by SMON_RS03985.
- Acetyl-CoA + Dihydrolipoamide <=> CoA + S-Acetyldihydrolipoamide in the cytosol. acetyl-CoA:enzyme N6-(dihydrolipoyl)lysine S-acetyltransferase (EC 2.3.1.12), encoded by SMON_RS06200.
- H2O + Arbutin-6P => Quinol + beta-D-Glucose 6-phosphate in the cytosol. Arbutin 6-phosphate glucohydrolase (EC 3.2.1.86), encoded by SMON_RS06910.
- 2-Phospho-D-glycerate <=> 3-Phosphoglycerate in the cytosol. 2-Phospho-D-glycerate 2,3-phosphomutase (EC 5.4.2.1, 5.4.2.11, 5.4.2.12), encoded by gpmA [SMON_RS05370].
- NAD + Ethanol <=> NADH + H+ + Acetaldehyde in the cytosol. Ethanol:NAD+ oxidoreductase (EC 1.1.1.1, 1.1.1.71), encoded by adhP [SMON_RS02880] and adhE [SMON_RS05335].
- D-Glucose <=> beta-D-Glucose in the cytosol. D-glucose 1-epimerase (EC 5.1.3.3), encoded by SMON_RS01640.
- H2O + NADP + Glyceraldehyde3-phosphate => NADPH + 2 H+ + 3-Phosphoglycerate in the cytosol. D-glyceraldehyde 3-phosphate:NADP+ oxidoreductase (EC 1.2.1.9), encoded by SMON_RS04080.
- D-glucose-6-phosphate => Glucose-1-phosphate in the cytosol. alpha-D-Glucose 1-phosphate 1,6-phosphomutase (EC 5.4.2.2, 5.4.2.5), no gene assigned.

Genes: pykF, SMON_RS06910, gap, SMON_RS06590, SMON_RS04980, tpiA, SMON_RS03985, SMON_RS06200, SMON_RS00675, gpmA, adhP, adhE, eno, SMON_RS01640, SMON_RS04080